EMBL GEMs Variovorax paradoxus 110B: Glycine, serine, alanine, and threonine metabolism
Organism: Variovorax paradoxus 110B
3 reactions and 3 genes.
The model file names no subsystems; reactions are grouped by the subsystem or pathway that their identifiers have in BiGG, VMH, KEGG or MetaCyc, so a group may be only a fragment of its pathway.

1. HSDx, EC 1.1.1.3
   L-Homoserine + NAD+ ⇌ L-Aspartate 4-semialdehyde + H+ + NADH  (cytosol)
   Genes: WP_019655931.1

2. L-allo-Threonine Aldolase, EC 4.1.2.5
   L-Allo-threonine → Acetaldehyde + Glycine  (cytosol)
   Genes: glyA [WP_019652206_1] or ltaE [WP_019655728_1]

3. Threonine aldolase, EC 4.1.2.5
   L-Threonine → Acetaldehyde + Glycine  (cytosol)
   Genes: glyA [WP_019652206_1]